One subsystem of Path2Models BMID000000140470, a genome-scale metabolic model of Shewanella loihica (strain ATCC BAA-1088 / PV-4): 2 reactions and 1 gene.
The model assigns no subsystems; reactions are grouped by the KEGG pathway of their KEGG reaction, so a group may be only a fragment of its pathway. Arrows are two-way because the pipeline did not curate directions.

reaction | equation | compartment | EC | gene rule | PMID
UDP-galactose:beta-D-glucosyl-(1<->1)-ceramide beta-1,4-galactosyltransferase | H(+) + UDP + lactosyl-N-acylsphingosine <=> beta-D-glucosyl-(1<->1)-ceramide + UDP-alpha-D-galactose | intracellular | 2.4.1.274, 2.4.1.275 | Shew_3269 | -
R06099 | H2O + lactosyl-N-acylsphingosine <=> beta-D-glucosyl-(1<->1)-ceramide + D-galactopyranose | intracellular | 3.2.1.23 | Shew_3269 | -

Subsystem: Sphingolipid metabolism